One subsystem of AGORA2 Streptococcus agalactiae STIR CD 17, a genome-scale metabolic model of Streptococcus agalactiae STIR CD 17, version 2.01: 10 reactions and 4 genes.

1. pyruvatethiamin diphosphate acetaldehydetransferase, EC 2.2.1.6
   proton + Pyruvate + Thiamine diphosphate => Carbon dioxide + Hydroxy ethyl Thiamin diphosphate  (cytosol)
   Genes: M3M_RS13555

2. 3 hydroxyisobutyrate dehydrogenase, EC 1.1.1.31
   3-hydroxy-2-methylpropanoate + Nicotinamide adenine dinucleotide => 2-methyl-3-oxopropanoate + proton + Nicotinamide adenine dinucleotide - reduced  (cytosol)
   Genes: M3M_RS14140

3. Isoleucine Transaminase, EC 2.6.1.42
   2-Oxoglutarate + L-isoleucine <=> 3-methyl-2-oxopentanoate + L-glutamate  (cytosol)
   Genes: 1097670.3.1690_18.peg

4. 2-oxoisovalerate dehydrogenase (acylating; 3-methyl-2-oxopentanoate), EC 1.2.1.25
   3-methyl-2-oxopentanoate + Coenzyme A + Nicotinamide adenine dinucleotide => 2-methylbutanoyl-CoA(4-) + Carbon dioxide + Nicotinamide adenine dinucleotide - reduced  (cytosol)

5. Leucine Transaminase, EC 2.6.1.42, 2.6.1.6, 2.6.1.67
   2-Oxoglutarate + L-leucine <=> 4-methyl-2-oxopentanoate + L-glutamate  (cytosol)
   Genes: 1097670.3.1690_18.peg

6. 2-oxoisovalerate dehydrogenase (acylating; 4-methyl-2-oxopentaoate), EC 1.2.1.25
   4-methyl-2-oxopentanoate + Coenzyme A + Nicotinamide adenine dinucleotide <=> Carbon dioxide + Isovaleryl-CoA + Nicotinamide adenine dinucleotide - reduced  (cytosol)

7. Valine Transaminase, EC 2.6.1.42, 2.6.1.6
   2-Oxoglutarate + L-valine <=> 3-methyl-2-oxobutanoate + L-glutamate  (cytosol)
   Genes: 1097670.3.1690_18.peg

8. ketol-acid reductoisomerase (2-Acetolactate), EC 1.1.1.86
   (S)-2-Aceto-2-hydroxybutanoate + proton + Nicotinamide adenine dinucleotide phosphate - reduced <=> (R)-2,3-Dihydroxy-3-methylpentanoate + Nicotinamide adenine dinucleotide phosphate  (cytosol)

9. Dihydroxy-acid dehydratase (2,3-dihydroxy-3-methylpentanoate), EC 4.2.1.9
   (R)-2,3-Dihydroxy-3-methylpentanoate => 3-methyl-2-oxopentanoate + Water  (cytosol)

10. 2-Methylacetyl-CoA thiolase, EC 2.3.1.16
   2-methylacetoacetyl-CoA(4-) + Coenzyme A => Acetyl-CoA + Propanoyl-CoA  (cytosol)
   Genes: M3M_RS11620

Subsystem: Valine, leucine, and isoleucine metabolism